Histidine metabolism in Desulfobacca acetoxidans (strain ATCC 700848 / DSM 11109 / ASRB2)
Subsystem of Path2Models BMID000000140546, a genome-scale metabolic model of Desulfobacca acetoxidans (strain ATCC 700848 / DSM 11109 / ASRB2). It holds 11 reactions and 23 genes.
The model assigns no subsystems; reactions are grouped by the KEGG pathway of their KEGG reaction, so a group may be only a fragment of its pathway. Arrows are two-way because the pipeline did not curate directions.

reaction | equation | compartment | EC | gene rule | PMID
MNXR55088_i: 1-(5-phospho-D-ribosyl)-ATP:diphosphate phospho-alpha-D-ribosyl-transferase | ATP + 5-phosphoribosyl diphosphate ⇌ diphosphate(3-) + 1-(5-phospho-D-ribosyl)-ATP | intracellular | 2.4.2.17 | Desac_1572 or MetaCyc_GHK9_1600_MONOMER | -
MNXR4426_i: Phosphoribosyl-ATP pyrophosphohydrolase | H(+) + diphosphate(3-) + 1-(5-phosphoribosyl)-5'-AMP ⇌ 1-(5-phospho-D-ribosyl)-ATP + H2O | intracellular | 3.6.1.31 | MetaCyc_GHK9_1599_MONOMER | -
MNXR31722_i: 5-Amino-2-oxopentanoate:2-oxoglutarate aminotransferase | 3-(imidazol-4-yl)-2-oxopropyl phosphate(2-) + L-glutamate ⇌ L-histidinol phosphate(1-) + 2-oxoglutarate | intracellular | 2.6.1.9 | Desac_0022 or MetaCyc_GHK9_22_MONOMER | -
MNXR2969_i: L-Histidinol-phosphate phosphohydrolase | L-histidinol(1+) + phosphate ⇌ L-histidinol phosphate(1-) + H2O | intracellular | 3.1.3.15 | MetaCyc_GHK9_964_MONOMER | -
MNXR3090_i: D-erythro-1-(Imidazol-4-yl)glycerol 3-phosphate hydro-lyase | 3-(imidazol-4-yl)-2-oxopropyl phosphate(2-) + H2O ⇌ D-erythro-1-(imidazol-4-yl)glycerol 3-phosphate(2-) | intracellular | 4.2.1.19 | Desac_2811 or MetaCyc_GHK9_2858_MONOMER | -
MNXR31741_i: R04558 | H(+) + D-erythro-1-(imidazol-4-yl)glycerol 3-phosphate(2-) + 5-amino-1-(5-phospho-D-ribosyl)imidazole-4-carboxamide(2-) + L-glutamate ⇌ 5-[(5-phospho-1-deoxy-D-ribulos-1-ylimino)methylamino]-1-(5-phospho-D-ribosyl)imidazole-4-carboxamide + L-glutamine zwitterion | intracellular | 2.4.2.-, 4.1.3.- | Desac_0292 or Desac_2517 or Desac_0291 or Desac_1883 or MetaCyc_GHK9_293_MONOMER or MetaCyc_GHK9_1915_MONOMER | -
MNXR4439_i: N-(5'-Phospho-D-ribosylformimino)-5-amino-1- (5''-phospho-D-ribosyl)-4-imidazolecarboxamide ketol-isomerase | 1-(5-phospho-D-ribosyl)-5-[(5-phospho-D-ribosylamino)methylideneamino]imidazole-4-carboxamide(4-) ⇌ 5-[(5-phospho-1-deoxy-D-ribulos-1-ylimino)methylamino]-1-(5-phospho-D-ribosyl)imidazole-4-carboxamide | intracellular | 5.3.1.16 | Desac_2262 or MetaCyc_GHK9_294_MONOMER or MetaCyc_GHK9_2301_MONOMER or MetaCyc_GHK9_2559_MONOMER | -
MNXR4424_i: 1-(5-phospho-D-ribosyl)-AMP 1,6-hydrolase | 1-(5-phospho-D-ribosyl)-5-[(5-phospho-D-ribosylamino)methylideneamino]imidazole-4-carboxamide(4-) ⇌ 1-(5-phosphoribosyl)-5'-AMP + H2O | intracellular | 3.5.4.19 | Desac_1571 or MetaCyc_GHK9_1599_MONOMER | -
MNXR2964_i: L-histidine carboxy-lyase (histamine-forming) | H(+) + L-histidine zwitterion ⇌ CO(2) + histaminium | intracellular | 4.1.1.22, 4.1.1.28 | Desac_2880 or MetaCyc_GHK9_2934_MONOMER | -
MNXR59227_i: L-histidinal:NAD+ oxidoreductase | H2O + L-histidinal + NAD(+) ⇌ 2 H(+) + NADH(2-) + L-histidine zwitterion | intracellular | 1.1.1.23 | Desac_1416 or MetaCyc_GHK9_1438_MONOMER | -
MNXR58251_i: L-Histidinol:NAD+ oxidoreductase | H(+) + NADH(2-) + L-histidinal ⇌ L-histidinol(1+) + NAD(+) | intracellular | 1.1.1.23 | Desac_1416 or MetaCyc_GHK9_1438_MONOMER | -

Genes: Desac_2880, MetaCyc_GHK9_2934_MONOMER, Desac_1572, MetaCyc_GHK9_1600_MONOMER, Desac_1416, MetaCyc_GHK9_1438_MONOMER, Desac_0022, MetaCyc_GHK9_22_MONOMER, Desac_2811, MetaCyc_GHK9_2858_MONOMER, Desac_2262, MetaCyc_GHK9_294_MONOMER, MetaCyc_GHK9_2301_MONOMER, MetaCyc_GHK9_2559_MONOMER, Desac_1571, MetaCyc_GHK9_1599_MONOMER, Desac_0292, Desac_2517, Desac_0291, Desac_1883, MetaCyc_GHK9_293_MONOMER, MetaCyc_GHK9_1915_MONOMER, MetaCyc_GHK9_964_MONOMER